One subsystem of Gut microbiome atlas model msp_0285, a genome-scale metabolic model of [Clostridium] sp. CAG:217 / Clostridiales bacterium CIM:MAG 317 1 (metagenomic species pangenome msp_0285): 5 reactions.
The model file names no subsystems; reactions are grouped by the subsystem or pathway that their identifiers have in BiGG, VMH, KEGG or MetaCyc, so a group may be only a fragment of its pathway.

1. GTP 7,8-8,9-dihydrolase (pyrophosphate-forming), EC 3.5.4.25
   3 H2O + GTP -> PPi + Formate + H+ + 2,5-Diamino-6-(5'-phosphoribosylamino)-4-pyrimidineone  (cytosol)

2. pyrimidine phosphatase, EC 3.1.3.-
   H2O + 5-Amino-6--5-phosphoribitylaminouracil -> Phosphate + H+ + 4--1-D-Ribitylamino-5-aminouracil  (cytosol)

3. ATP:FMN adenylyltransferase, EC 2.7.7.2
   ATP + FMN -> PPi + FAD  (cytosol)

4. Riboflavin-5-phosphate phosphohydrolase (acid optimum), EC 3.1.3.2
   H2O + FMN -> Phosphate + H+ + Riboflavin  (cytosol)

5. ATP:riboflavin 5'-phosphotransferase, EC 2.7.1.26
   ATP + Riboflavin -> ADP + FMN  (cytosol)

Subsystem: Riboflavin metabolism